One subsystem of AGORA2 Lachnospiraceae bacterium sp 5 1 63FAA, a genome-scale metabolic model of Lachnospiraceae bacterium sp 5 1 63FAA, version 2.01: 11 reactions and 17 genes.
Reactions are grouped by the subsystem they have in other AGORA2 strains.

- D-Erythrose 4-phosphate + H2O + Phosphoenolpyruvate → 2-Dehydro-3-deoxy-D-arabino-heptonate 7-phosphate + phosphate in the cytoplasm. 3-deoxy-D-arabino-heptulosonate 7-phosphate synthetase (EC 4.1.2.15), encoded by 658089.3.peg.2094 and 658089.3.peg.2656.
- 2-Dehydro-3-deoxy-D-arabino-heptonate 7-phosphate → 3-Dehydroquinate + phosphate in the cytoplasm. 3-dehydroquinate synthase (EC 4.2.3.4), encoded by 658089.3.peg.1790.
- 3-Dehydroquinate → 3-Dehydroshikimate + H2O in the cytoplasm. 3-dehydroquinate dehydratase, irreversible (EC 4.2.1.10), encoded by 658089.3.peg.734.
- 3-Dehydroshikimate + H+ + NADPH ⇌ NADP+ + Shikimate in the cytoplasm. shikimate dehydrogenase (EC 1.1.1.25), encoded by 658089.3.peg.1715 or 658089.3.peg.736.
- ATP + Shikimate → ADP + H+ + Shikimate 5-phosphate in the cytoplasm. shikimate kinase (EC 2.7.1.71), encoded by 658089.3.1929_1.peg or 658089.3.727_10_1.peg.
- Phosphoenolpyruvate + Shikimate 5-phosphate ⇌ 5-O-(1-Carboxyvinyl)-3-phosphoshikimate + phosphate in the cytoplasm. 3-phosphoshikimate 1-carboxyvinyltransferase (EC 2.5.1.19), encoded by 658089.3.2198_6.peg.
- 5-O-(1-Carboxyvinyl)-3-phosphoshikimate → chorismate + phosphate in the cytoplasm. chorismate synthase (EC 4.2.3.5), encoded by 658089.3.2374_9.peg.
- chorismate → Prephenate in the cytoplasm. chorismate mutase (EC 5.4.99.5), encoded by 658089.3.114_10_13.peg or 658089.3.727_10_1.peg.
- L-Arogenate + Oxaloacetate ⇌ L-aspartate + Prephenate in the cytoplasm. L-arogenate:2-oxoglutarate aminotransferase (EC 2.6.1.57), encoded by 658089.3.1483_21.peg or 658089.3.1877_21.peg or 658089.3.1878_21.peg or 658089.3.2119_20.peg or 658089.3.2120_16_21.peg or 658089.3.2120_16_21.peg or 658089.3.585_21.peg.
- H+ + Prephenate → CO2 + H2O + keto-phenylpyruvate in the cytoplasm. prephenate dehydratase (EC 4.2.1.51), encoded by 658089.3.114_10_13.peg.
- 2-Oxoglutarate + L-phenylalanine ⇌ L-glutamate + keto-phenylpyruvate in the cytoplasm. Phenylalanine Transaminase (EC 2.6.1.1, 2.6.1.42, 2.6.1.5, 2.6.1.57, 2.6.1.58, 2.6.1.9), encoded by 658089.3.1483_21.peg or 658089.3.1877_21.peg or 658089.3.1878_21.peg or 658089.3.2119_20.peg or 658089.3.2120_16_21.peg or 658089.3.2120_16_21.peg or 658089.3.585_21.peg.

Subsystem: Phenylalanine metabolism